N_pharaonis_iOG654 (ankueken/SCC): Reactions with no subsystem (part 1 of 5)
Organism: an organism or community that the file does not name
1887 reactions and 196 genes.

1. Enzyme GPR 1 Import Export
   => Enzyme_GPR_1
   Genes: unknown gene

2. Enzyme_GPR_1_Import_Export
   Enzyme_GPR_1 =>
   Genes: unknown gene

3. Enzyme GPR 2 Import Export
   => Enzyme_GPR_2
   Genes: unknown gene

4. 2.1.1.-_k1
   S-Adenosyl-L-methionine + H2O + Cobalt-precorrin 5 + Enzyme_GPR_2 => Enzyme_GPR_2_complex
   Genes: Empty_grRule_10

5. 2.1.1.-_k1
   Enzyme_GPR_2_complex => S-Adenosyl-L-methionine + H2O + Cobalt-precorrin 5 + Enzyme_GPR_2
   Genes: Empty_grRule_10

6. 2.1.1.132_k1
   2 S-Adenosyl-L-methionine + Cobalt-dihydro-precorrin 6 + Enzyme_GPR_24 => Enzyme_GPR_24_complex
   Genes: Empty_grRule_12

7. 2.1.1.132_k1
   Enzyme_GPR_24_complex => 2 S-Adenosyl-L-methionine + Cobalt-dihydro-precorrin 6 + Enzyme_GPR_24
   Genes: Empty_grRule_12

8. 2.1.1.132_k2
   CO2 + Cobalt-precorrin 8 + 2 S-Adenosyl-L-homocysteine + H+ + Enzyme_GPR_24 => Enzyme_GPR_24_complex
   Genes: Empty_grRule_12

9. 2.1.1.132_k2
   Enzyme_GPR_24_complex => CO2 + Cobalt-precorrin 8 + 2 S-Adenosyl-L-homocysteine + H+ + Enzyme_GPR_24
   Genes: Empty_grRule_12

10. 2.1.1.-_k2
   Cobalt-precorrin 6 + S-Adenosyl-L-homocysteine + Acetaldehyde + 2 H+ + Enzyme_GPR_2 => Enzyme_GPR_2_complex
   Genes: Empty_grRule_10

11. 2.1.1.-_k2
   Enzyme_GPR_2_complex => Cobalt-precorrin 6 + S-Adenosyl-L-homocysteine + Acetaldehyde + 2 H+ + Enzyme_GPR_2
   Genes: Empty_grRule_10

12. Enzyme_GPR_2_Import_Export
   Enzyme_GPR_2 =>
   Genes: unknown gene

13. Enzyme_GPR_24_Import_Export
   Enzyme_GPR_24 =>
   Genes: unknown gene

14. Enzyme GPR 3 Import Export
   => Enzyme_GPR_3
   Genes: unknown gene

15. Enzyme_GPR_3_Import_Export
   Enzyme_GPR_3 =>
   Genes: unknown gene

16. Enzyme GPR 4 Import Export
   => Enzyme_GPR_4
   Genes: unknown gene

17. Enzyme_GPR_4_Import_Export
   Enzyme_GPR_4 =>
   Genes: unknown gene

18. Enzyme GPR 5 Import Export
   => Enzyme_GPR_5
   Genes: unknown gene

19. Enzyme_GPR_5_Import_Export
   Enzyme_GPR_5 =>
   Genes: unknown gene

20. Enzyme GPR 6 Import Export
   => Enzyme_GPR_6
   Genes: unknown gene

21. Exchange: (Adenine)_k1
   Enzyme_GPR_6 => Enzyme_GPR_6_complex
   Genes: Empty_grRule_103

22. Exchange: (Adenine)_k1
   Enzyme_GPR_6_complex => Enzyme_GPR_6
   Genes: Empty_grRule_103

23. Exchange: (Adenine)_k2
   Adenine (E) + Enzyme_GPR_6 => Enzyme_GPR_6_complex
   Genes: Empty_grRule_103

24. Exchange: (Adenine)_k2
   Enzyme_GPR_6_complex => Adenine (E) + Enzyme_GPR_6
   Genes: Empty_grRule_103

25. Symport: (Adenine:H+)_k1
   Adenine (E) + H+ (pmf associated) + Enzyme_GPR_443 => Enzyme_GPR_443_complex
   Genes: Empty_grRule_498

26. Symport: (Adenine:H+)_k1
   Enzyme_GPR_443_complex => Adenine (E) + H+ (pmf associated) + Enzyme_GPR_443
   Genes: Empty_grRule_498

27. Oxid Phos: Complex V_k1
   ADP + Orthophosphate + 10 H+ (pmf associated) + Enzyme_GPR_56 => Enzyme_GPR_56_complex
   Genes: Empty_grRule_149

28. Oxid Phos: Complex V_k1
   Enzyme_GPR_56_complex => ADP + Orthophosphate + 10 H+ (pmf associated) + Enzyme_GPR_56
   Genes: Empty_grRule_149

29. Symport: (Glycine:H+)_k1
   Glycine (E) + H+ (pmf associated) + Enzyme_GPR_85 => Enzyme_GPR_85_complex
   Genes: Empty_grRule_175

30. Symport: (Glycine:H+)_k1
   Enzyme_GPR_85_complex => Glycine (E) + H+ (pmf associated) + Enzyme_GPR_85
   Genes: Empty_grRule_175

31. Symport: (L-Leucine:H+)_k1
   L-Leucine (E) + H+ (pmf associated) + Enzyme_GPR_86 => Enzyme_GPR_86_complex
   Genes: Empty_grRule_176

32. Symport: (L-Leucine:H+)_k1
   Enzyme_GPR_86_complex => L-Leucine (E) + H+ (pmf associated) + Enzyme_GPR_86
   Genes: Empty_grRule_176

33. Symport: (L-Valine:H+)_k1
   L-Valine (E) + H+ (pmf associated) + Enzyme_GPR_89 => Enzyme_GPR_89_complex
   Genes: Empty_grRule_179

34. Symport: (L-Valine:H+)_k1
   Enzyme_GPR_89_complex => L-Valine (E) + H+ (pmf associated) + Enzyme_GPR_89
   Genes: Empty_grRule_179

35. Symport: (L-Threonine:H+)_k1
   L-Threonine (E) + H+ (pmf associated) + Enzyme_GPR_91 => Enzyme_GPR_91_complex
   Genes: Empty_grRule_180

36. Symport: (L-Threonine:H+)_k1
   Enzyme_GPR_91_complex => L-Threonine (E) + H+ (pmf associated) + Enzyme_GPR_91
   Genes: Empty_grRule_180

37. Symport: (Alanine:H+)_k1
   L-Alanine (E) + H+ (pmf associated) + Enzyme_GPR_92 => Enzyme_GPR_92_complex
   Genes: Empty_grRule_181

38. Symport: (Alanine:H+)_k1
   Enzyme_GPR_92_complex => L-Alanine (E) + H+ (pmf associated) + Enzyme_GPR_92
   Genes: Empty_grRule_181

39. Symport: (L-Lysine:H+)_k1
   L-Lysine (E) + H+ (pmf associated) + Enzyme_GPR_98 => Enzyme_GPR_98_complex
   Genes: Empty_grRule_187

40. Symport: (L-Lysine:H+)_k1
   Enzyme_GPR_98_complex => L-Lysine (E) + H+ (pmf associated) + Enzyme_GPR_98
   Genes: Empty_grRule_187

41. Symport: (L-Asparagine:H+)_k1
   L-Asparagine (E) + H+ (pmf associated) + Enzyme_GPR_100 => Enzyme_GPR_100_complex
   Genes: Empty_grRule_189

42. Symport: (L-Asparagine:H+)_k1
   Enzyme_GPR_100_complex => L-Asparagine (E) + H+ (pmf associated) + Enzyme_GPR_100
   Genes: Empty_grRule_189

43. Symport: (L-Phenylalanine:H+)_k1
   L-Phenylalanine (E) + H+ (pmf associated) + Enzyme_GPR_102 => Enzyme_GPR_102_complex
   Genes: Empty_grRule_190

44. Symport: (L-Phenylalanine:H+)_k1
   Enzyme_GPR_102_complex => L-Phenylalanine (E) + H+ (pmf associated) + Enzyme_GPR_102
   Genes: Empty_grRule_190

45. Symport: (L-Serine:H+)_k1
   L-Serine (E) + H+ (pmf associated) + Enzyme_GPR_103 => Enzyme_GPR_103_complex
   Genes: Empty_grRule_191

46. Symport: (L-Serine:H+)_k1
   Enzyme_GPR_103_complex => L-Serine (E) + H+ (pmf associated) + Enzyme_GPR_103
   Genes: Empty_grRule_191

47. Symport: (L-Isoleucine:H+)_k1
   H+ (pmf associated) + L-Isoleucine (E) + Enzyme_GPR_106 => Enzyme_GPR_106_complex
   Genes: Empty_grRule_194

48. Symport: (L-Isoleucine:H+)_k1
   Enzyme_GPR_106_complex => H+ (pmf associated) + L-Isoleucine (E) + Enzyme_GPR_106
   Genes: Empty_grRule_194

49. Symport: (L-Glutamine:H+)_k1
   L-Glutamine (E) + H+ (pmf associated) + Enzyme_GPR_107 => Enzyme_GPR_107_complex
   Genes: Empty_grRule_195

50. Symport: (L-Glutamine:H+)_k1
   Enzyme_GPR_107_complex => L-Glutamine (E) + H+ (pmf associated) + Enzyme_GPR_107
   Genes: Empty_grRule_195

51. Symport: (L-Glutamate:H+)_k1
   L-Glutamate (E) + H+ (pmf associated) + Enzyme_GPR_108 => Enzyme_GPR_108_complex
   Genes: Empty_grRule_196

52. Symport: (L-Glutamate:H+)_k1
   Enzyme_GPR_108_complex => L-Glutamate (E) + H+ (pmf associated) + Enzyme_GPR_108
   Genes: Empty_grRule_196

53. Symport: (L-Aspartate:H+)_k1
   L-Aspartate (E) + H+ (pmf associated) + Enzyme_GPR_109 => Enzyme_GPR_109_complex
   Genes: Empty_grRule_197

54. Symport: (L-Aspartate:H+)_k1
   Enzyme_GPR_109_complex => L-Aspartate (E) + H+ (pmf associated) + Enzyme_GPR_109
   Genes: Empty_grRule_197

55. Symport: (L-Histidine:H+)_k1
   L-Histidine (E) + H+ (pmf associated) + Enzyme_GPR_110 => Enzyme_GPR_110_complex
   Genes: Empty_grRule_198

56. Symport: (L-Histidine:H+)_k1
   Enzyme_GPR_110_complex => L-Histidine (E) + H+ (pmf associated) + Enzyme_GPR_110
   Genes: Empty_grRule_198

57. Symport: (Tryptophan:H+)_k1
   L-Tryptophan (E) + H+ (pmf associated) + Enzyme_GPR_111 => Enzyme_GPR_111_complex
   Genes: Empty_grRule_199

58. Symport: (Tryptophan:H+)_k1
   Enzyme_GPR_111_complex => L-Tryptophan (E) + H+ (pmf associated) + Enzyme_GPR_111
   Genes: Empty_grRule_199

59. Symport: (L-Methionine:H+)_k1
   L-Methionine (E) + H+ (pmf associated) + Enzyme_GPR_114 => Enzyme_GPR_114_complex
   Genes: Empty_grRule_200

60. Symport: (L-Methionine:H+)_k1
   Enzyme_GPR_114_complex => L-Methionine (E) + H+ (pmf associated) + Enzyme_GPR_114
   Genes: Empty_grRule_200

61. Symport: (L-Tyrosine:H+)_k1
   L-Tyrosine (E) + H+ (pmf associated) + Enzyme_GPR_115 => Enzyme_GPR_115_complex
   Genes: Empty_grRule_201

62. Symport: (L-Tyrosine:H+)_k1
   Enzyme_GPR_115_complex => L-Tyrosine (E) + H+ (pmf associated) + Enzyme_GPR_115
   Genes: Empty_grRule_201

63. Symport: (L-Arginine:H+)_k1
   L-Arginine (E) + H+ (pmf associated) + Enzyme_GPR_116 => Enzyme_GPR_116_complex
   Genes: Empty_grRule_202

64. Symport: (L-Arginine:H+)_k1
   Enzyme_GPR_116_complex => L-Arginine (E) + H+ (pmf associated) + Enzyme_GPR_116
   Genes: Empty_grRule_202

65. Symport: (L-Cysteine:H+)_k1
   L-Cysteine (E) + H+ (pmf associated) + Enzyme_GPR_118 => Enzyme_GPR_118_complex
   Genes: Empty_grRule_204

66. Symport: (L-Cysteine:H+)_k1
   Enzyme_GPR_118_complex => L-Cysteine (E) + H+ (pmf associated) + Enzyme_GPR_118
   Genes: Empty_grRule_204

67. Symport: (L-Ornithine:H+)_k1
   L-Ornithine (E) + H+ (pmf associated) + Enzyme_GPR_125 => Enzyme_GPR_125_complex
   Genes: Empty_grRule_210

68. Symport: (L-Ornithine:H+)_k1
   Enzyme_GPR_125_complex => L-Ornithine (E) + H+ (pmf associated) + Enzyme_GPR_125
   Genes: Empty_grRule_210

69. Symport: (Folate:H+)_k1
   Folate (E) + H+ (pmf associated) + Enzyme_GPR_139 => Enzyme_GPR_139_complex
   Genes: Empty_grRule_223

70. Symport: (Folate:H+)_k1
   Enzyme_GPR_139_complex => Folate (E) + H+ (pmf associated) + Enzyme_GPR_139
   Genes: Empty_grRule_223

71. Symport: (Orthophosphate:H+)_k1
   Orthophosphate (E) + H+ (pmf associated) + Enzyme_GPR_141 => Enzyme_GPR_141_complex
   Genes: Empty_grRule_225

72. Symport: (Orthophosphate:H+)_k1
   Enzyme_GPR_141_complex => Orthophosphate (E) + H+ (pmf associated) + Enzyme_GPR_141
   Genes: Empty_grRule_225

73. Symport: (Thymidine:H+)_k1
   H+ (pmf associated) + Thymidine (E) + Enzyme_GPR_163 => Enzyme_GPR_163_complex
   Genes: Empty_grRule_245

74. Symport: (Thymidine:H+)_k1
   Enzyme_GPR_163_complex => H+ (pmf associated) + Thymidine (E) + Enzyme_GPR_163
   Genes: Empty_grRule_245

75. Symport: (Cytidine:H+)_k1
   H+ (pmf associated) + Cytidine (E) + Enzyme_GPR_164 => Enzyme_GPR_164_complex
   Genes: Empty_grRule_246

76. Symport: (Cytidine:H+)_k1
   Enzyme_GPR_164_complex => H+ (pmf associated) + Cytidine (E) + Enzyme_GPR_164
   Genes: Empty_grRule_246

77. Symport: (Guanosine:H+)_k1
   Guanosine (E) + H+ (pmf associated) + Enzyme_GPR_165 => Enzyme_GPR_165_complex
   Genes: Empty_grRule_247

78. Symport: (Guanosine:H+)_k1
   Enzyme_GPR_165_complex => Guanosine (E) + H+ (pmf associated) + Enzyme_GPR_165
   Genes: Empty_grRule_247

79. Symport: (Deoxyadenosine:H+)_k1
   H+ (pmf associated) + Deoxyadenosine (E) + Enzyme_GPR_166 => Enzyme_GPR_166_complex
   Genes: Empty_grRule_248

80. Symport: (Deoxyadenosine:H+)_k1
   Enzyme_GPR_166_complex => H+ (pmf associated) + Deoxyadenosine (E) + Enzyme_GPR_166
   Genes: Empty_grRule_248

81. Symport: (Deoxyuridine:H+)_k1
   H+ (pmf associated) + Deoxyuridine (E) + Enzyme_GPR_167 => Enzyme_GPR_167_complex
   Genes: Empty_grRule_249

82. Symport: (Deoxyuridine:H+)_k1
   Enzyme_GPR_167_complex => H+ (pmf associated) + Deoxyuridine (E) + Enzyme_GPR_167
   Genes: Empty_grRule_249

83. Symport: (Deoxycytidine:H+)_k1
   Deoxycytidine (E) + H+ (pmf associated) + Enzyme_GPR_169 => Enzyme_GPR_169_complex
   Genes: Empty_grRule_250

84. Symport: (Deoxycytidine:H+)_k1
   Enzyme_GPR_169_complex => Deoxycytidine (E) + H+ (pmf associated) + Enzyme_GPR_169
   Genes: Empty_grRule_250

85. Symport: (Deoxyguanosine:H+)_k1
   H+ (pmf associated) + Deoxyguanosine (E) + Enzyme_GPR_170 => Enzyme_GPR_170_complex
   Genes: Empty_grRule_251

86. Symport: (Deoxyguanosine:H+)_k1
   Enzyme_GPR_170_complex => H+ (pmf associated) + Deoxyguanosine (E) + Enzyme_GPR_170
   Genes: Empty_grRule_251

87. Symport: (Adenosine:H+)_k1
   H+ (pmf associated) + Adenosine (E) + Enzyme_GPR_184 => Enzyme_GPR_184_complex
   Genes: Empty_grRule_264

88. Symport: (Adenosine:H+)_k1
   Enzyme_GPR_184_complex => H+ (pmf associated) + Adenosine (E) + Enzyme_GPR_184
   Genes: Empty_grRule_264

89. Symport: (Glycerol 1-P:H+)_k1
   Glycerol 1-phosphate (E) + H+ (pmf associated) + Enzyme_GPR_193 => Enzyme_GPR_193_complex
   Genes: Empty_grRule_272

90. Symport: (Glycerol 1-P:H+)_k1
   Enzyme_GPR_193_complex => Glycerol 1-phosphate (E) + H+ (pmf associated) + Enzyme_GPR_193
   Genes: Empty_grRule_272

91. Symport: (Acetate:H+)_k1
   Acetate (E) + H+ (pmf associated) + Enzyme_GPR_233 => Enzyme_GPR_233_complex
   Genes: Empty_grRule_308

92. Symport: (Acetate:H+)_k1
   Enzyme_GPR_233_complex => Acetate (E) + H+ (pmf associated) + Enzyme_GPR_233
   Genes: Empty_grRule_308

93. Symport: (Proline:Na+)_k1
   L-Proline (E) + H+ (pmf associated) + Enzyme_GPR_350 => Enzyme_GPR_350_complex
   Genes: Empty_grRule_413

94. Symport: (Proline:Na+)_k1
   Enzyme_GPR_350_complex => L-Proline (E) + H+ (pmf associated) + Enzyme_GPR_350
   Genes: Empty_grRule_413

95. Antiport: (Na+:H+)_k1
   Sodium + 2 H+ (pmf associated) + Enzyme_GPR_353 => Enzyme_GPR_353_complex
   Genes: Empty_grRule_416

96. Antiport: (Na+:H+)_k1
   Enzyme_GPR_353_complex => Sodium + 2 H+ (pmf associated) + Enzyme_GPR_353
   Genes: Empty_grRule_416

97. Symport: (Cl-:H+)_k1
   Cl- (E) + H+ (pmf associated) + Enzyme_GPR_360 => Enzyme_GPR_360_complex
   Genes: Empty_grRule_422

98. Symport: (Cl-:H+)_k1
   Enzyme_GPR_360_complex => Cl- (E) + H+ (pmf associated) + Enzyme_GPR_360
   Genes: Empty_grRule_422

99. Symport: (Inosine:H+)_k1
   Inosine (E) + H+ (pmf associated) + Enzyme_GPR_431 => Enzyme_GPR_431_complex
   Genes: Empty_grRule_487

100. Symport: (Inosine:H+)_k1
   Enzyme_GPR_431_complex => Inosine (E) + H+ (pmf associated) + Enzyme_GPR_431
   Genes: Empty_grRule_487

101. Symport: (L-Citrulline:H+)_k1
   H+ (pmf associated) + L-Citrulline (E) + Enzyme_GPR_437 => Enzyme_GPR_437_complex
   Genes: Empty_grRule_492

102. Symport: (L-Citrulline:H+)_k1
   Enzyme_GPR_437_complex => H+ (pmf associated) + L-Citrulline (E) + Enzyme_GPR_437
   Genes: Empty_grRule_492

103. Symport: (Succinate:H+)_k1
   Succinate (E) + H+ (pmf associated) + Enzyme_GPR_438 => Enzyme_GPR_438_complex
   Genes: Empty_grRule_493

104. Symport: (Succinate:H+)_k1
   Enzyme_GPR_438_complex => Succinate (E) + H+ (pmf associated) + Enzyme_GPR_438
   Genes: Empty_grRule_493

105. Symport: (Guanine:H+)_k1
   Guanine (E) + H+ (pmf associated) + Enzyme_GPR_439 => Enzyme_GPR_439_complex
   Genes: Empty_grRule_494

106. Symport: (Guanine:H+)_k1
   Enzyme_GPR_439_complex => Guanine (E) + H+ (pmf associated) + Enzyme_GPR_439
   Genes: Empty_grRule_494

107. Symport: (Hypoxanthine:H+)_k1
   Hypoxanthine (E) + H+ (pmf associated) + Enzyme_GPR_440 => Enzyme_GPR_440_complex
   Genes: Empty_grRule_495

108. Symport: (Hypoxanthine:H+)_k1
   Enzyme_GPR_440_complex => Hypoxanthine (E) + H+ (pmf associated) + Enzyme_GPR_440
   Genes: Empty_grRule_495

109. Antiport: (K+:H+)_k1
   Potassium + 2 H+ (pmf associated) + Enzyme_GPR_451 => Enzyme_GPR_451_complex
   Genes: Empty_grRule_504

110. Antiport: (K+:H+)_k1
   Enzyme_GPR_451_complex => Potassium + 2 H+ (pmf associated) + Enzyme_GPR_451
   Genes: Empty_grRule_504

111. Symport: (Thymine:H+)_k1
   Thymine (E) + H+ (pmf associated) + Enzyme_GPR_478 => Enzyme_GPR_478_complex
   Genes: Empty_grRule_529

112. Symport: (Thymine:H+)_k1
   Enzyme_GPR_478_complex => Thymine (E) + H+ (pmf associated) + Enzyme_GPR_478
   Genes: Empty_grRule_529

113. Symport: (Uridine:H+)_k1
   Uridine (E) + H+ (pmf associated) + Enzyme_GPR_480 => Enzyme_GPR_480_complex
   Genes: Empty_grRule_530

114. Symport: (Uridine:H+)_k1
   Enzyme_GPR_480_complex => Uridine (E) + H+ (pmf associated) + Enzyme_GPR_480
   Genes: Empty_grRule_530

115. Symport: (Uracil:H+)_k1
   Uracil (E) + H+ (pmf associated) + Enzyme_GPR_481 => Enzyme_GPR_481_complex
   Genes: Empty_grRule_531

116. Symport: (Uracil:H+)_k1
   Enzyme_GPR_481_complex => Uracil (E) + H+ (pmf associated) + Enzyme_GPR_481
   Genes: Empty_grRule_531

117. pmf leak: (H+)_k1
   H+ (pmf associated) + Enzyme_GPR_492 => Enzyme_GPR_492_complex
   Genes: Empty_grRule_541

118. pmf leak: (H+)_k1
   Enzyme_GPR_492_complex => H+ (pmf associated) + Enzyme_GPR_492
   Genes: Empty_grRule_541

119. Symport: (Lactate:H+)_k1
   (R)-Lactate (E) + H+ (pmf associated) + Enzyme_GPR_494 => Enzyme_GPR_494_complex
   Genes: Empty_grRule_543

120. Symport: (Lactate:H+)_k1
   Enzyme_GPR_494_complex => (R)-Lactate (E) + H+ (pmf associated) + Enzyme_GPR_494
   Genes: Empty_grRule_543

121. Symport: (Malate:H+)_k1
   (S)-Malate (E) + H+ (pmf associated) + Enzyme_GPR_497 => Enzyme_GPR_497_complex
   Genes: Empty_grRule_546

122. Symport: (Malate:H+)_k1
   Enzyme_GPR_497_complex => (S)-Malate (E) + H+ (pmf associated) + Enzyme_GPR_497
   Genes: Empty_grRule_546

123. Symport: (Citrate:H+)_k1
   Citrate (E) + H+ (pmf associated) + Enzyme_GPR_498 => Enzyme_GPR_498_complex
   Genes: Empty_grRule_547

124. Symport: (Citrate:H+)_k1
   Enzyme_GPR_498_complex => Citrate (E) + H+ (pmf associated) + Enzyme_GPR_498
   Genes: Empty_grRule_547

125. Symport: (Fumarate:H+)_k1
   Fumarate (E) + H+ (pmf associated) + Enzyme_GPR_500 => Enzyme_GPR_500_complex
   Genes: Empty_grRule_549

126. Symport: (Fumarate:H+)_k1
   Enzyme_GPR_500_complex => Fumarate (E) + H+ (pmf associated) + Enzyme_GPR_500
   Genes: Empty_grRule_549

127. Symport: (pyruvate)_k1
   Pyruvate (E) + H+ (pmf associated) + Enzyme_GPR_504 => Enzyme_GPR_504_complex
   Genes: Empty_grRule_552

128. Symport: (pyruvate)_k1
   Enzyme_GPR_504_complex => Pyruvate (E) + H+ (pmf associated) + Enzyme_GPR_504
   Genes: Empty_grRule_552

129. Exchange: (Pyruvate)_k2
   Pyruvate (E) + Enzyme_GPR_391 => Enzyme_GPR_391_complex
   Genes: Empty_grRule_450

130. Exchange: (Pyruvate)_k1
   Enzyme_GPR_391_complex => Enzyme_GPR_391
   Genes: Empty_grRule_450

131. Exchange: (Pyruvate)_k1
   Enzyme_GPR_391 => Enzyme_GPR_391_complex
   Genes: Empty_grRule_450

132. Exchange: (Pyruvate)_k2
   Enzyme_GPR_391_complex => Pyruvate (E) + Enzyme_GPR_391
   Genes: Empty_grRule_450

133. Enzyme_GPR_391_Import_Export
   Enzyme_GPR_391 =>
   Genes: unknown gene

134. Symport: (pyruvate)_k2
   Pyruvate + H+ + Enzyme_GPR_504 => Enzyme_GPR_504_complex
   Genes: Empty_grRule_552

135. Symport: (pyruvate)_k2
   Enzyme_GPR_504_complex => Pyruvate + H+ + Enzyme_GPR_504
   Genes: Empty_grRule_552

136. (S)-2-Acetolactate pyruvate-lyase (carboxylating)_k1
   2-(alpha-Hydroxyethyl)thiamine diphosphate + Pyruvate + Enzyme_GPR_338 => Enzyme_GPR_338_complex
   Genes: Empty_grRule_402

137. (S)-2-Acetolactate pyruvate-lyase (carboxylating)_k1
   Enzyme_GPR_338_complex => 2-(alpha-Hydroxyethyl)thiamine diphosphate + Pyruvate + Enzyme_GPR_338
   Genes: Empty_grRule_402

138. (S)-2-Aceto-2-hydroxybutanoate pyruvate-lyase (carboxylating)_k1
   2-Oxobutanoate + 2-(alpha-Hydroxyethyl)thiamine diphosphate + Enzyme_GPR_342 => Enzyme_GPR_342_complex
   Genes: Empty_grRule_406

139. (S)-2-Aceto-2-hydroxybutanoate pyruvate-lyase (carboxylating)_k1
   Enzyme_GPR_342_complex => 2-Oxobutanoate + 2-(alpha-Hydroxyethyl)thiamine diphosphate + Enzyme_GPR_342
   Genes: Empty_grRule_406

140. Enzyme_GPR_342_Import_Export
   Enzyme_GPR_342 =>
   Genes: unknown gene

141. (S)-2-Aceto-2-hydroxybutanoate pyruvate-lyase (carboxylating)_k2
   Enzyme_GPR_342_complex => (S)-2-Aceto-2-hydroxybutanoate + Thiamin diphosphate + Enzyme_GPR_342
   Genes: Empty_grRule_406

142. Enzyme_GPR_338_Import_Export
   Enzyme_GPR_338 =>
   Genes: unknown gene

143. (S)-2-Acetolactate pyruvate-lyase (carboxylating)_k2
   Enzyme_GPR_338_complex => (S)-2-Acetolactate + Thiamin diphosphate + Enzyme_GPR_338
   Genes: Empty_grRule_402

144. Enzyme_GPR_504_Import_Export
   Enzyme_GPR_504 =>
   Genes: unknown gene

145. Exchange: (Fumarate)_k2
   Fumarate (E) + Enzyme_GPR_387 => Enzyme_GPR_387_complex
   Genes: Empty_grRule_447

146. Exchange: (Fumarate)_k1
   Enzyme_GPR_387_complex => Enzyme_GPR_387
   Genes: Empty_grRule_447

147. Exchange: (Fumarate)_k1
   Enzyme_GPR_387 => Enzyme_GPR_387_complex
   Genes: Empty_grRule_447

148. Exchange: (Fumarate)_k2
   Enzyme_GPR_387_complex => Fumarate (E) + Enzyme_GPR_387
   Genes: Empty_grRule_447

149. Enzyme_GPR_387_Import_Export
   Enzyme_GPR_387 =>
   Genes: unknown gene

150. Symport: (Fumarate:H+)_k2
   Fumarate + H+ + Enzyme_GPR_500 => Enzyme_GPR_500_complex
   Genes: Empty_grRule_549

151. Symport: (Fumarate:H+)_k2
   Enzyme_GPR_500_complex => Fumarate + H+ + Enzyme_GPR_500
   Genes: Empty_grRule_549

152. Succinate:(acceptor) oxidoreductase_k2
   Fumarate + FADH2 + Enzyme_GPR_315 => Enzyme_GPR_315_complex
   Genes: Empty_grRule_382

153. Succinate:(acceptor) oxidoreductase_k1
   Enzyme_GPR_315_complex => FAD + Succinate + Enzyme_GPR_315
   Genes: Empty_grRule_382

154. Succinate:(acceptor) oxidoreductase_k1
   FAD + Succinate + Enzyme_GPR_315 => Enzyme_GPR_315_complex
   Genes: Empty_grRule_382

155. Succinate:(acceptor) oxidoreductase_k2
   Enzyme_GPR_315_complex => Fumarate + FADH2 + Enzyme_GPR_315
   Genes: Empty_grRule_382

156. Enzyme_GPR_315_Import_Export
   Enzyme_GPR_315 =>
   Genes: unknown gene

157. Symport: (Succinate:H+)_k2
   Succinate + H+ + Enzyme_GPR_438 => Enzyme_GPR_438_complex
   Genes: Empty_grRule_493

158. Symport: (Succinate:H+)_k2
   Enzyme_GPR_438_complex => Succinate + H+ + Enzyme_GPR_438
   Genes: Empty_grRule_493

159. Enzyme_GPR_438_Import_Export
   Enzyme_GPR_438 =>
   Genes: unknown gene

160. Enzyme_GPR_500_Import_Export
   Enzyme_GPR_500 =>
   Genes: unknown gene

161. Exchange: (Citrate)_k2
   Citrate (E) + Enzyme_GPR_407 => Enzyme_GPR_407_complex
   Genes: Empty_grRule_465

162. Exchange: (Citrate)_k1
   Enzyme_GPR_407_complex => Enzyme_GPR_407
   Genes: Empty_grRule_465

163. Exchange: (Citrate)_k1
   Enzyme_GPR_407 => Enzyme_GPR_407_complex
   Genes: Empty_grRule_465

164. Exchange: (Citrate)_k2
   Enzyme_GPR_407_complex => Citrate (E) + Enzyme_GPR_407
   Genes: Empty_grRule_465

165. Enzyme_GPR_407_Import_Export
   Enzyme_GPR_407 =>
   Genes: unknown gene

166. Symport: (Citrate:H+)_k2
   H+ + Citrate + Enzyme_GPR_498 => Enzyme_GPR_498_complex
   Genes: Empty_grRule_547

167. Symport: (Citrate:H+)_k2
   Enzyme_GPR_498_complex => H+ + Citrate + Enzyme_GPR_498
   Genes: Empty_grRule_547

168. Citrate oxaloacetate-lyase ((pro-3S)-CH2COO- -->acetate)_k1
   Citrate + Enzyme_GPR_113 => Enzyme_GPR_113_complex
   Genes: Empty_grRule_20

169. Citrate oxaloacetate-lyase ((pro-3S)-CH2COO- -->acetate)_k1
   Enzyme_GPR_113_complex => Citrate + Enzyme_GPR_113
   Genes: Empty_grRule_20

170. Enzyme_GPR_113_Import_Export
   Enzyme_GPR_113 =>
   Genes: unknown gene

171. Citrate oxaloacetate-lyase ((pro-3S)-CH2COO- -->acetate)_k2
   Enzyme_GPR_113_complex => Oxaloacetate + Acetate + Enzyme_GPR_113
   Genes: Empty_grRule_20

172. Symport: (Acetate:H+)_k2
   Acetate + H+ + Enzyme_GPR_233 => Enzyme_GPR_233_complex
   Genes: Empty_grRule_308

173. Symport: (Acetate:H+)_k2
   Enzyme_GPR_233_complex => Acetate + H+ + Enzyme_GPR_233
   Genes: Empty_grRule_308

174. Enzyme_GPR_233_Import_Export
   Enzyme_GPR_233 =>
   Genes: unknown gene

175. Enzyme_GPR_498_Import_Export
   Enzyme_GPR_498 =>
   Genes: unknown gene

176. Exchange: (Malate)_k2
   (S)-Malate (E) + Enzyme_GPR_388 => Enzyme_GPR_388_complex
   Genes: Empty_grRule_448

177. Exchange: (Malate)_k1
   Enzyme_GPR_388_complex => Enzyme_GPR_388
   Genes: Empty_grRule_448

178. Exchange: (Malate)_k1
   Enzyme_GPR_388 => Enzyme_GPR_388_complex
   Genes: Empty_grRule_448

179. Exchange: (Malate)_k2
   Enzyme_GPR_388_complex => (S)-Malate (E) + Enzyme_GPR_388
   Genes: Empty_grRule_448

180. Antiport: (Malate:Lactate)_k1
   (R)-Lactate + (S)-Malate (E) + Enzyme_GPR_488 => Enzyme_GPR_488_complex
   Genes: Empty_grRule_538

181. Antiport: (Malate:Lactate)_k1
   Enzyme_GPR_488_complex => (R)-Lactate + (S)-Malate (E) + Enzyme_GPR_488
   Genes: Empty_grRule_538

182. Symport: (Lactate:H+)_k2
   (R)-Lactate + H+ + Enzyme_GPR_494 => Enzyme_GPR_494_complex
   Genes: Empty_grRule_543

183. Symport: (Lactate:H+)_k2
   Enzyme_GPR_494_complex => (R)-Lactate + H+ + Enzyme_GPR_494
   Genes: Empty_grRule_543

184. Enzyme_GPR_494_Import_Export
   Enzyme_GPR_494 =>
   Genes: unknown gene

185. Antiport: (Malate:Lactate)_k2
   (R)-Lactate (E) + (S)-Malate + Enzyme_GPR_488 => Enzyme_GPR_488_complex
   Genes: Empty_grRule_538

186. Antiport: (Malate:Lactate)_k2
   Enzyme_GPR_488_complex => (R)-Lactate (E) + (S)-Malate + Enzyme_GPR_488
   Genes: Empty_grRule_538

187. Symport: (Malate:H+)_k2
   (S)-Malate + H+ + Enzyme_GPR_497 => Enzyme_GPR_497_complex
   Genes: Empty_grRule_546

188. Symport: (Malate:H+)_k2
   Enzyme_GPR_497_complex => (S)-Malate + H+ + Enzyme_GPR_497
   Genes: Empty_grRule_546

189. Enzyme_GPR_497_Import_Export
   Enzyme_GPR_497 =>
   Genes: unknown gene

190. Exchange: (Lactate)_k2
   (R)-Lactate (E) + Enzyme_GPR_403 => Enzyme_GPR_403_complex
   Genes: Empty_grRule_461

191. Exchange: (Lactate)_k1
   Enzyme_GPR_403_complex => Enzyme_GPR_403
   Genes: Empty_grRule_461

192. Exchange: (Lactate)_k1
   Enzyme_GPR_403 => Enzyme_GPR_403_complex
   Genes: Empty_grRule_461

193. Exchange: (Lactate)_k2
   Enzyme_GPR_403_complex => (R)-Lactate (E) + Enzyme_GPR_403
   Genes: Empty_grRule_461

194. Enzyme_GPR_403_Import_Export
   Enzyme_GPR_403 =>
   Genes: unknown gene

195. Enzyme_GPR_488_Import_Export
   Enzyme_GPR_488 =>
   Genes: unknown gene

196. Enzyme_GPR_388_Import_Export
   Enzyme_GPR_388 =>
   Genes: unknown gene

197. Enzyme_GPR_492_Import_Export
   Enzyme_GPR_492 =>
   Genes: unknown gene

198. pmf leak: (H+)_k2
   Enzyme_GPR_492_complex => H+ (E) + Enzyme_GPR_492
   Genes: Empty_grRule_541

199. Exchange: (H+)_k2
   H+ (E) + Enzyme_GPR_409 => Enzyme_GPR_409_complex
   Genes: Empty_grRule_467

200. Exchange: (H+)_k1
   Enzyme_GPR_409_complex => Enzyme_GPR_409
   Genes: Empty_grRule_467

201. Exchange: (H+)_k1
   Enzyme_GPR_409 => Enzyme_GPR_409_complex
   Genes: Empty_grRule_467

202. Exchange: (H+)_k2
   Enzyme_GPR_409_complex => H+ (E) + Enzyme_GPR_409
   Genes: Empty_grRule_467

203. Influx Diffusion: (H+)_k1
   H+ (E) + Enzyme_GPR_493 => Enzyme_GPR_493_complex
   Genes: Empty_grRule_542

204. Influx Diffusion: (H+)_k1
   Enzyme_GPR_493_complex => H+ (E) + Enzyme_GPR_493
   Genes: Empty_grRule_542

205. Enzyme_GPR_493_Import_Export
   Enzyme_GPR_493 =>
   Genes: unknown gene

206. Influx Diffusion: (H+)_k2
   Enzyme_GPR_493_complex => H+ + Enzyme_GPR_493
   Genes: Empty_grRule_542

207. Enzyme_GPR_409_Import_Export
   Enzyme_GPR_409 =>
   Genes: unknown gene

208. Exchange: (Uracil)_k2
   Uracil (E) + Enzyme_GPR_581 => Enzyme_GPR_581_complex
   Genes: Empty_grRule_95

209. Exchange: (Uracil)_k1
   Enzyme_GPR_581_complex => Enzyme_GPR_581
   Genes: Empty_grRule_95

210. Exchange: (Uracil)_k1
   Enzyme_GPR_581 => Enzyme_GPR_581_complex
   Genes: Empty_grRule_95

211. Exchange: (Uracil)_k2
   Enzyme_GPR_581_complex => Uracil (E) + Enzyme_GPR_581
   Genes: Empty_grRule_95

212. Enzyme_GPR_581_Import_Export
   Enzyme_GPR_581 =>
   Genes: unknown gene

213. Symport: (Uracil:H+)_k2
   Uracil + H+ + Enzyme_GPR_481 => Enzyme_GPR_481_complex
   Genes: Empty_grRule_531

214. Symport: (Uracil:H+)_k2
   Enzyme_GPR_481_complex => Uracil + H+ + Enzyme_GPR_481
   Genes: Empty_grRule_531

215. Enzyme_GPR_481_Import_Export
   Enzyme_GPR_481 =>
   Genes: unknown gene

216. Exchange: (Uridine)_k2
   Uridine (E) + Enzyme_GPR_576 => Enzyme_GPR_576_complex
   Genes: Empty_grRule_90

217. Exchange: (Uridine)_k1
   Enzyme_GPR_576_complex => Enzyme_GPR_576
   Genes: Empty_grRule_90

218. Exchange: (Uridine)_k1
   Enzyme_GPR_576 => Enzyme_GPR_576_complex
   Genes: Empty_grRule_90

219. Exchange: (Uridine)_k2
   Enzyme_GPR_576_complex => Uridine (E) + Enzyme_GPR_576
   Genes: Empty_grRule_90

220. Enzyme_GPR_576_Import_Export
   Enzyme_GPR_576 =>
   Genes: unknown gene

221. Symport: (Uridine:H+)_k2
   H+ + Uridine + Enzyme_GPR_480 => Enzyme_GPR_480_complex
   Genes: Empty_grRule_530

222. Symport: (Uridine:H+)_k2
   Enzyme_GPR_480_complex => H+ + Uridine + Enzyme_GPR_480
   Genes: Empty_grRule_530

223. Enzyme_GPR_480_Import_Export
   Enzyme_GPR_480 =>
   Genes: unknown gene

224. Exchange: (Thymine)_k2
   Thymine (E) + Enzyme_GPR_15 => Enzyme_GPR_15_complex
   Genes: Empty_grRule_111

225. Exchange: (Thymine)_k1
   Enzyme_GPR_15_complex => Enzyme_GPR_15
   Genes: Empty_grRule_111

226. Exchange: (Thymine)_k1
   Enzyme_GPR_15 => Enzyme_GPR_15_complex
   Genes: Empty_grRule_111

227. Exchange: (Thymine)_k2
   Enzyme_GPR_15_complex => Thymine (E) + Enzyme_GPR_15
   Genes: Empty_grRule_111

228. Enzyme_GPR_15_Import_Export
   Enzyme_GPR_15 =>
   Genes: unknown gene

229. Symport: (Thymine:H+)_k2
   H+ + Thymine + Enzyme_GPR_478 => Enzyme_GPR_478_complex
   Genes: Empty_grRule_529

230. Symport: (Thymine:H+)_k2
   Enzyme_GPR_478_complex => H+ + Thymine + Enzyme_GPR_478
   Genes: Empty_grRule_529

231. Enzyme_GPR_478_Import_Export
   Enzyme_GPR_478 =>
   Genes: unknown gene

232. Enzyme_GPR_451_Import_Export
   Enzyme_GPR_451 =>
   Genes: unknown gene

233. Antiport: (K+:H+)_k2
   Enzyme_GPR_451_complex => Potassium (E) + 2 H+ + Enzyme_GPR_451
   Genes: Empty_grRule_504

234. Influx: (Potassium)_k1
   Potassium (E) + Enzyme_GPR_122 => Enzyme_GPR_122_complex
   Genes: Empty_grRule_208

235. Influx: (Potassium)_k1
   Enzyme_GPR_122_complex => Potassium (E) + Enzyme_GPR_122
   Genes: Empty_grRule_208

236. Enzyme_GPR_122_Import_Export
   Enzyme_GPR_122 =>
   Genes: unknown gene

237. Influx: (Potassium)_k2
   Enzyme_GPR_122_complex => Potassium + Enzyme_GPR_122
   Genes: Empty_grRule_208

238. Exchange: (Hypoxanthine)_k2
   Hypoxanthine (E) + Enzyme_GPR_574 => Enzyme_GPR_574_complex
   Genes: Empty_grRule_89

239. Exchange: (Hypoxanthine)_k1
   Enzyme_GPR_574_complex => Enzyme_GPR_574
   Genes: Empty_grRule_89

240. Exchange: (Hypoxanthine)_k1
   Enzyme_GPR_574 => Enzyme_GPR_574_complex
   Genes: Empty_grRule_89

241. Exchange: (Hypoxanthine)_k2
   Enzyme_GPR_574_complex => Hypoxanthine (E) + Enzyme_GPR_574
   Genes: Empty_grRule_89

242. Enzyme_GPR_574_Import_Export
   Enzyme_GPR_574 =>
   Genes: unknown gene

243. Symport: (Hypoxanthine:H+)_k2
   H+ + Hypoxanthine + Enzyme_GPR_440 => Enzyme_GPR_440_complex
   Genes: Empty_grRule_495

244. Symport: (Hypoxanthine:H+)_k2
   Enzyme_GPR_440_complex => H+ + Hypoxanthine + Enzyme_GPR_440
   Genes: Empty_grRule_495

245. Enzyme_GPR_440_Import_Export
   Enzyme_GPR_440 =>
   Genes: unknown gene

246. Exchange: (Guanine)_k2
   Guanine (E) + Enzyme_GPR_579 => Enzyme_GPR_579_complex
   Genes: Empty_grRule_93

247. Exchange: (Guanine)_k1
   Enzyme_GPR_579_complex => Enzyme_GPR_579
   Genes: Empty_grRule_93

248. Exchange: (Guanine)_k1
   Enzyme_GPR_579 => Enzyme_GPR_579_complex
   Genes: Empty_grRule_93

249. Exchange: (Guanine)_k2
   Enzyme_GPR_579_complex => Guanine (E) + Enzyme_GPR_579
   Genes: Empty_grRule_93

250. Enzyme_GPR_579_Import_Export
   Enzyme_GPR_579 =>
   Genes: unknown gene

251. Symport: (Guanine:H+)_k2
   Guanine + H+ + Enzyme_GPR_439 => Enzyme_GPR_439_complex
   Genes: Empty_grRule_494

252. Symport: (Guanine:H+)_k2
   Enzyme_GPR_439_complex => Guanine + H+ + Enzyme_GPR_439
   Genes: Empty_grRule_494

253. Enzyme_GPR_439_Import_Export
   Enzyme_GPR_439 =>
   Genes: unknown gene

254. Exchange: (Succinate)_k2
   Succinate (E) + Enzyme_GPR_373 => Enzyme_GPR_373_complex
   Genes: Empty_grRule_434

255. Exchange: (Succinate)_k1
   Enzyme_GPR_373_complex => Enzyme_GPR_373
   Genes: Empty_grRule_434

256. Exchange: (Succinate)_k1
   Enzyme_GPR_373 => Enzyme_GPR_373_complex
   Genes: Empty_grRule_434

257. Exchange: (Succinate)_k2
   Enzyme_GPR_373_complex => Succinate (E) + Enzyme_GPR_373
   Genes: Empty_grRule_434

258. Enzyme_GPR_373_Import_Export
   Enzyme_GPR_373 =>
   Genes: unknown gene

259. Exchange: (L-Citrulline)_k2
   L-Citrulline (E) + Enzyme_GPR_411 => Enzyme_GPR_411_complex
   Genes: Empty_grRule_469

260. Exchange: (L-Citrulline)_k1
   Enzyme_GPR_411_complex => Enzyme_GPR_411
   Genes: Empty_grRule_469

261. Exchange: (L-Citrulline)_k1
   Enzyme_GPR_411 => Enzyme_GPR_411_complex
   Genes: Empty_grRule_469

262. Exchange: (L-Citrulline)_k2
   Enzyme_GPR_411_complex => L-Citrulline (E) + Enzyme_GPR_411
   Genes: Empty_grRule_469

263. Enzyme_GPR_411_Import_Export
   Enzyme_GPR_411 =>
   Genes: unknown gene

264. Symport: (L-Citrulline:H+)_k2
   L-Citrulline + H+ + Enzyme_GPR_437 => Enzyme_GPR_437_complex
   Genes: Empty_grRule_492

265. Symport: (L-Citrulline:H+)_k2
   Enzyme_GPR_437_complex => L-Citrulline + H+ + Enzyme_GPR_437
   Genes: Empty_grRule_492

266. Enzyme_GPR_437_Import_Export
   Enzyme_GPR_437 =>
   Genes: unknown gene

267. Exchange: (Inosine)_k2
   Inosine (E) + Enzyme_GPR_577 => Enzyme_GPR_577_complex
   Genes: Empty_grRule_91

268. Exchange: (Inosine)_k1
   Enzyme_GPR_577_complex => Enzyme_GPR_577
   Genes: Empty_grRule_91

269. Exchange: (Inosine)_k1
   Enzyme_GPR_577 => Enzyme_GPR_577_complex
   Genes: Empty_grRule_91

270. Exchange: (Inosine)_k2
   Enzyme_GPR_577_complex => Inosine (E) + Enzyme_GPR_577
   Genes: Empty_grRule_91

271. Enzyme_GPR_577_Import_Export
   Enzyme_GPR_577 =>
   Genes: unknown gene

272. Symport: (Inosine:H+)_k2
   H+ + Inosine + Enzyme_GPR_431 => Enzyme_GPR_431_complex
   Genes: Empty_grRule_487

273. Symport: (Inosine:H+)_k2
   Enzyme_GPR_431_complex => H+ + Inosine + Enzyme_GPR_431
   Genes: Empty_grRule_487

274. Enzyme_GPR_431_Import_Export
   Enzyme_GPR_431 =>
   Genes: unknown gene

275. Halorhodopsin: (Cl-)_k1
   Cl- (E) + Photon + Enzyme_GPR_229 => Enzyme_GPR_229_complex
   Genes: Empty_grRule_304

276. Halorhodopsin: (Cl-)_k1
   Enzyme_GPR_229_complex => Cl- (E) + Photon + Enzyme_GPR_229
   Genes: Empty_grRule_304

277. Exchange: (Photon)_k2
   Photon + Enzyme_GPR_371 => Enzyme_GPR_371_complex
   Genes: Empty_grRule_432

278. Exchange: (Photon)_k1
   Enzyme_GPR_371_complex => Enzyme_GPR_371
   Genes: Empty_grRule_432

279. Exchange: (Photon)_k1
   Enzyme_GPR_371 => Enzyme_GPR_371_complex
   Genes: Empty_grRule_432

280. Exchange: (Photon)_k2
   Enzyme_GPR_371_complex => Photon + Enzyme_GPR_371
   Genes: Empty_grRule_432

281. Enzyme_GPR_371_Import_Export
   Enzyme_GPR_371 =>
   Genes: unknown gene

282. Exchange: (Cl-)_k2
   Cl- (E) + Enzyme_GPR_362 => Enzyme_GPR_362_complex
   Genes: Empty_grRule_424

283. Exchange: (Cl-)_k1
   Enzyme_GPR_362_complex => Enzyme_GPR_362
   Genes: Empty_grRule_424

284. Exchange: (Cl-)_k1
   Enzyme_GPR_362 => Enzyme_GPR_362_complex
   Genes: Empty_grRule_424

285. Exchange: (Cl-)_k2
   Enzyme_GPR_362_complex => Cl- (E) + Enzyme_GPR_362
   Genes: Empty_grRule_424

286. Enzyme_GPR_362_Import_Export
   Enzyme_GPR_362 =>
   Genes: unknown gene

287. Enzyme_GPR_229_Import_Export
   Enzyme_GPR_229 =>
   Genes: unknown gene

288. Halorhodopsin: (Cl-)_k2
   Enzyme_GPR_229_complex => Cl + Enzyme_GPR_229
   Genes: Empty_grRule_304

289. Growth: Salts_k1
   2813.36 Cl + 2813.36 Sodium + Enzyme_GPR_44 => Enzyme_GPR_44_complex
   Genes: Empty_grRule_138

290. Growth: Salts_k1
   Enzyme_GPR_44_complex => 2813.36 Cl + 2813.36 Sodium + Enzyme_GPR_44
   Genes: Empty_grRule_138

291. Diffusion: (Cl-)_k1
   Cl + Enzyme_GPR_199 => Enzyme_GPR_199_complex
   Genes: Empty_grRule_278

292. Diffusion: (Cl-)_k1
   Enzyme_GPR_199_complex => Cl + Enzyme_GPR_199
   Genes: Empty_grRule_278

293. Enzyme_GPR_199_Import_Export
   Enzyme_GPR_199 =>
   Genes: unknown gene

294. Diffusion: (Cl-)_k2
   Enzyme_GPR_199_complex => Cl- (E) + Enzyme_GPR_199
   Genes: Empty_grRule_278

295. Enzyme_GPR_44_Import_Export
   Enzyme_GPR_44 =>
   Genes: unknown gene

296. Growth: Salts_k2
   Enzyme_GPR_44_complex => BM: Salts (OD ml) + Enzyme_GPR_44
   Genes: Empty_grRule_138

297. Growth: (Assemble)_k1
   BM: Amino acids (OD ml) + BM: S-layer glyco (OD ml) + BM: Lipids (OD ml) + BM: Cofactors (OD ml) + BM: RNA (OD ml) + BM: DNA (OD ml) + BM: Salts (OD ml) + BM: Energy (OD ml) + Enzyme_GPR_38 => Enzyme_GPR_38_complex
   Genes: Empty_grRule_132

298. Growth: (Assemble)_k1
   Enzyme_GPR_38_complex => BM: Amino acids (OD ml) + BM: S-layer glyco (OD ml) + BM: Lipids (OD ml) + BM: Cofactors (OD ml) + BM: RNA (OD ml) + BM: DNA (OD ml) + BM: Salts (OD ml) + BM: Energy (OD ml) + Enzyme_GPR_38
   Genes: Empty_grRule_132

299. Enzyme_GPR_38_Import_Export
   Enzyme_GPR_38 =>
   Genes: unknown gene

300. Growth: (Assemble)_k2
   Enzyme_GPR_38_complex => Biomass (OD ml) + Enzyme_GPR_38
   Genes: Empty_grRule_132

301. Sink: (Biomass)_k2
   Biomass (OD ml) + Enzyme_GPR_380 => Enzyme_GPR_380_complex
   Genes: Empty_grRule_440

302. Sink: (Biomass)_k1
   Enzyme_GPR_380_complex => Enzyme_GPR_380
   Genes: Empty_grRule_440

303. Sink: (Biomass)_k1
   Enzyme_GPR_380 => Enzyme_GPR_380_complex
   Genes: Empty_grRule_440

304. Sink: (Biomass)_k2
   Enzyme_GPR_380_complex => Biomass (OD ml) + Enzyme_GPR_380
   Genes: Empty_grRule_440

305. Enzyme_GPR_380_Import_Export
   Enzyme_GPR_380 =>
   Genes: unknown gene

306. Enzyme_GPR_360_Import_Export
   Enzyme_GPR_360 =>
   Genes: unknown gene

307. Symport: (Cl-:H+)_k2
   Enzyme_GPR_360_complex => Cl + H+ + Enzyme_GPR_360
   Genes: Empty_grRule_422

308. Enzyme_GPR_353_Import_Export
   Enzyme_GPR_353 =>
   Genes: unknown gene